Cardiolipin Biosynthesis CL(15:0/i-18:0/22:0/i-22:0) (SMP0205360)

Organism: Homo sapiens
Category: Metabolite Pathway / Metabolic

Summary
Cardiolipin (CL) is an important component of the inner mitochondrial membrane where it constitutes about 20% of the total lipid composition. It is essential for the optimal function of numerous enzymes that are involved in mitochondrial energy metabolism (Wikipedia). Cardiolipin biosynthesis occurs mainly in the mitochondria, but there also exists an alternative synthesis route for CDP-diacylglycerol that takes place in the endoplasmic reticulum. This second route may supplement this pathway. All membrane-localized enzymes are coloured dark green in the image. First, dihydroxyacetone phosphate (or glycerone phosphate) from glycolysis is used by the cytosolic enzyme glycerol-3-phosphate dehydrogenase [NAD(+)] to synthesize sn-glycerol 3-phosphate. Second, the mitochondrial outer membrane enzyme glycerol-3-phosphate acyltransferase esterifies an acyl-group to the sn-1 position of sn-glycerol 3-phosphate to form 1-acyl-sn-glycerol 3-phosphate (lysophosphatidic acid or LPA). Third, the enzyme 1-acyl-sn-glycerol-3-phosphate acyltransferase converts LPA into phosphatidic acid (PA or 1,2-diacyl-sn-glycerol 3-phosphate) by esterifying an acyl-group to the sn-2 position of the glycerol backbone. PA is then transferred to the inner mitochondrial membrane to continue cardiolipin synthesis. Fourth, magnesium-dependent phosphatidate cytidylyltransferase catalyzes the conversion of PA into CDP-diacylglycerol. Fifth, CDP-diacylglycerol--glycerol-3-phosphate 3-phosphatidyltransferase synthesizes phosphatidylglycerophosphate (PGP). Sixth, phosphatidylglycerophosphatase and protein-tyrosine phosphatase dephosphorylates PGP to form phosphatidylglycerol (PG). Last, cardiolipin synthase catalyzes the synthesis of cardiolipin by transferring a phosphatidyl group from a second CDP-diacylglycerol to PG. It requires a divalent metal cation cofactor.

References
PMID 16678169, PMID 21173190, PMID 22409430, PMID 18238778, PMID 24549054, PMID 7772607, PMID 14702039, PMID 17974005